Brevundimonas-naejangsanensis (paromita98/RECONSTRUCTION-OF-GENOME-SCALE-METABOLIC-MODEL): TRPSYN-PWY2
Organism: Brevundimonas naejangsanensis
8 reactions and 10 genes.

1. chorismate pyruvate-lyase (amino-accepting; anthranilate-forming), EC 4.1.3.27
   NH3 + Chorismate → H2O + H+ + Pyruvate + Anthranilate  (cytosol)
   Genes: (NZ_CP032707_1_2839510_2840076 or NZ_CP032707_1_2857640_2858206) and NZ_CP032707_1_2855885_2857267

2. N-(5-Phospho-D-ribosyl)anthranilate:pyrophosphate phosphoribosyl-transferase, EC 2.4.2.18
   PRPP + Anthranilate → PPi + H+ + N-5-phosphoribosyl-anthranilate  (cytosol)
   Genes: NZ_CP032707_1_2840111_2841109 or NZ_CP032707_1_2858241_2859239

3. N-(5-Phospho-beta-D-ribosyl)anthranilate ketol-isomerase, EC 5.3.1.24
   N-5-phosphoribosyl-anthranilate ⇌ 1-(2-carboxyphenylamino)-1-deoxyribulose 5-phosphate  (cytosol)

4. 1-(2-Carboxyphenylamino)-1-deoxy-D-ribulose-5-phosphate carboxy-lyase(cyclizing), EC 4.1.1.48
   H+ + 1-(2-carboxyphenylamino)-1-deoxyribulose 5-phosphate → H2O + CO2 + Indoleglycerol phosphate  (cytosol)
   Genes: NZ_CP032707_1_2841139_2841912 or NZ_CP032707_1_2859269_2860042

5. (1S,2R)-1-C-(indol-3-yl)glycerol 3-phosphate D-glyceraldehyde-3-phosphate-lyase, EC 4.2.1.20
   Indoleglycerol phosphate ⇌ indol + Glyceraldehyde3-phosphate  (cytosol)
   Genes: NZ_CP032707_1_903232_902429 and NZ_CP032707_1_904919_903720

6. L-serine hydro-lyase (adding indole; L-tryptophan-forming), EC 4.2.1.20
   L-Serine + indol → H2O + L-Tryptophan  (cytosol)
   Genes: NZ_CP032707_1_903232_902429 and NZ_CP032707_1_904931_903732

7. L-serine hydro-lyase [adding 1-C-(indol-3-yl)glycerol 3-phosphate; L-tryptophan and glyceraldehyde-3-phosphate-forming], EC 4.2.1.20
   L-Serine + Indoleglycerol phosphate → H2O + L-Tryptophan + Glyceraldehyde3-phosphate  (cytosol)
   Genes: NZ_CP032707_1_903232_902429 and NZ_CP032707_1_904919_903720

8. Chorismate pyruvate-lyase (amino-accepting), EC 4.1.3.27
   L-Glutamine + Chorismate → H+ + Pyruvate + L-Glutamate + Anthranilate  (cytosol)
   Genes: (NZ_CP032707_1_2839510_2840076 or NZ_CP032707_1_2857640_2858206) and NZ_CP032707_1_2855885_2857267